Pathway: Biosynthesis of nucleotide sugars - Tremella mesenterica
KEGG pathway tms01250
Organism: Tremella mesenterica (Eukaryotes > Fungi > Basidiomycetes > Tremellomycetes)
Projected from a reference pathway through KEGG orthologs, so not all of it need apply to this organism.
Class: Pathway map

[UDP-GlcNAc biosynthesis, eukaryotes, Fru-6P => UDP-GlcNAc (module M00892, complete in this genome)]
Step 1: D-Fructose 6-phosphate => D-Glucosamine 6-phosphate. L-Glutamine + D-Fructose 6-phosphate <=> L-Glutamate + D-Glucosamine 6-phosphate (R00768, EC 2.6.1.16). Catalysed by glutamine---fructose-6-phosphate transaminase (isomerizing): TREMEDRAFT_70994.
Step 2: D-Glucosamine 6-phosphate => N-Acetyl-D-glucosamine 6-phosphate. Acetyl-CoA + D-Glucosamine 6-phosphate <=> CoA + N-Acetyl-D-glucosamine 6-phosphate (R02058, EC 2.3.1.4). Catalysed by glucosamine-phosphate N-acetyltransferase: TREMEDRAFT_34108.
Step 3: N-Acetyl-D-glucosamine 6-phosphate <=> N-Acetyl-alpha-D-glucosamine 1-phosphate (R08193, EC 5.4.2.3). Catalysed by phosphoacetylglucosamine mutase: TREMEDRAFT_28226.
Step 4: N-Acetyl-alpha-D-glucosamine 1-phosphate => UDP-N-acetyl-alpha-D-glucosamine. UTP + N-Acetyl-alpha-D-glucosamine 1-phosphate <=> Diphosphate + UDP-N-acetyl-alpha-D-glucosamine (R00416, EC 2.7.7.23). Catalysed by UDP-N-acetylglucosamine/UDP-N-acetylgalactosamine diphosphorylase: TREMEDRAFT_70294.

[UDP-Glc biosynthesis, Glc => UDP-Glc (module M00549, complete in this genome)]
Step 1: alpha-D-Glucose => alpha-D-Glucose 6-phosphate. ATP + alpha-D-Glucose <=> ADP + alpha-D-Glucose 6-phosphate (R01786, EC 2.7.1.1). Catalysed by hexokinase: TREMEDRAFT_39033, TREMEDRAFT_39456.
Step 2: alpha-D-Glucose 6-phosphate => D-Glucose 1-phosphate. D-Glucose 1-phosphate <=> alpha-D-Glucose 6-phosphate (R00959, EC 5.4.2.2). Catalysed by phosphoglucomutase: TREMEDRAFT_45127.
Step 3: D-Glucose 1-phosphate => UDP-glucose. UTP + D-Glucose 1-phosphate <=> Diphosphate + UDP-glucose (R00289, EC 2.7.7.9). Catalysed by UTP--glucose-1-phosphate uridylyltransferase: TREMEDRAFT_41899.

[GDP-Man biosynthesis, Man => GDP-Man (module M01015, complete in this genome)]
Step 1: D-Mannose => D-Mannose 6-phosphate. ATP + D-Mannose <=> ADP + D-Mannose 6-phosphate (R01326, EC 2.7.1.1). Catalysed by hexokinase: TREMEDRAFT_39033, TREMEDRAFT_39456.
Step 2: D-Mannose 6-phosphate <=> D-Mannose 1-phosphate (R01818, EC 5.4.2.8). Catalysed by phosphomannomutase: TREMEDRAFT_34937.
Step 3: D-Mannose 1-phosphate => GDP-mannose. GTP + D-Mannose 1-phosphate <=> Diphosphate + GDP-mannose (R00885, EC 2.7.7.13). Catalysed by mannose-1-phosphate guanylyltransferase: TREMEDRAFT_38768, TREMEDRAFT_39749.

[UDP-Galf biosynthesis, UDP-Glc => UDP-Galf (module M01004, complete in this genome)]
Step 1: UDP-glucose <=> UDP-alpha-D-galactose (R00291, EC 5.1.3.2). Catalysed by UDP-glucose 4-epimerase: TREMEDRAFT_73626.
Step 2: UDP-alpha-D-galactose <=> UDP-alpha-D-galactofuranose (R00505, EC 5.4.99.9). Catalysed by UDP-galactopyranose mutase: TREMEDRAFT_31510.

[GDP-D-Rha4N biosynthesis, Fru-6P => GDP-D-Rha4N (module M01006, partly present)]
Step 1: D-Fructose 6-phosphate <=> D-Mannose 6-phosphate. D-Mannose 6-phosphate <=> D-Fructose 6-phosphate (R00772, EC 5.3.1.8). Catalysed by mannose-6-phosphate isomerase: TREMEDRAFT_33152.
Step 2: D-Mannose 6-phosphate => D-Mannose 1-phosphate. Reaction R01818 (TREMEDRAFT_34937), as in step 2 of module M01015.
Step 3: D-Mannose 1-phosphate => GDP-mannose. Reaction R00885 (TREMEDRAFT_38768, TREMEDRAFT_39749), as in step 3 of module M01015.
Step 4: GDP-mannose => GDP-4-dehydro-6-deoxy-D-mannose. GDP-mannose <=> GDP-4-dehydro-6-deoxy-D-mannose + H2O (R00888, EC 4.2.1.47). Catalysed by GDPmannose 4,6-dehydratase: TREMEDRAFT_35861.
Step 5: GDP-4-dehydro-6-deoxy-D-mannose => GDP-4-amino-4,6-dideoxy-alpha-D-mannose. Reaction R10460. No gene is listed for this step.

[UDP-Xyl/L-Ara biosynthesis, UDP-Glc => UDP-Xyl => UDP-L-Ala (module M00997, partly present)]
Step 1: UDP-glucose => UDP-glucuronate. UDP-glucose + H2O + 2 NAD+ <=> UDP-glucuronate + 2 NADH + 2 H+ (R00286, EC 1.1.1.22). Catalysed by UDPglucose 6-dehydrogenase: TREMEDRAFT_73277.
Step 2: UDP-glucuronate => UDP-D-xylose. UDP-glucuronate <=> UDP-D-xylose + CO2 (R01384, EC 4.1.1.35). Catalysed by UDP-glucuronate decarboxylase: TREMEDRAFT_71942.
Step 3: UDP-D-xylose <=> UDP-L-arabinose. Reaction R01473. No gene is listed for this step.

[Further reactions]
N-Acetyl-alpha-D-galactosamine 1-phosphate => UDP-N-acetyl-D-galactosamine. UTP + N-Acetyl-alpha-D-galactosamine 1-phosphate <=> Diphosphate + UDP-N-acetyl-D-galactosamine (R10183, EC 2.7.7.83). Catalysed by UDP-N-acetylglucosamine/UDP-N-acetylgalactosamine diphosphorylase: TREMEDRAFT_70294.
alpha-D-Glucose 6-phosphate <=> D-Fructose 6-phosphate (R13199, EC 5.3.1.9). Catalysed by glucose-6-phosphate isomerase: TREMEDRAFT_40952.
D-Fructose => D-Fructose 6-phosphate. ATP + D-Fructose <=> ADP + D-Fructose 6-phosphate (R00760, EC 2.7.1.1). Catalysed by hexokinase: TREMEDRAFT_39033, TREMEDRAFT_39456.
D-Glucosamine => D-Glucosamine 6-phosphate. ATP + D-Glucosamine <=> ADP + D-Glucosamine 6-phosphate (R01961, EC 2.7.1.1). Catalysed by hexokinase: TREMEDRAFT_39033, TREMEDRAFT_39456.

[Modules complete in this genome]
UDP-Glc biosynthesis, Glc => UDP-Glc (M00549)
UDP-GlcNAc biosynthesis, eukaryotes, Fru-6P => UDP-GlcNAc (M00892)
UDP-Galf biosynthesis, UDP-Glc => UDP-Galf (M01004)
GDP-Man biosynthesis, Man => GDP-Man (M01015)
GDP-Man biosynthesis, Fru-6P => GDP-Man (M01000)
